Cardiolipin Biosynthesis CL(i-14:0/15:0/16:0/18:0) (SMP0232972)

Organism: Homo sapiens
Category: Metabolite Pathway / Metabolic

Description
Cardiolipin (CL) is an important component of the inner mitochondrial membrane where it constitutes about 20% of the total lipid composition. It is essential for the optimal function of numerous enzymes that are involved in mitochondrial energy metabolism (Wikipedia). Cardiolipin biosynthesis occurs mainly in the mitochondria, but there also exists an alternative synthesis route for CDP-diacylglycerol that takes place in the endoplasmic reticulum. This second route may supplement this pathway. All membrane-localized enzymes are coloured dark green in the image. First, dihydroxyacetone phosphate (or glycerone phosphate) from glycolysis is used by the cytosolic enzyme glycerol-3-phosphate dehydrogenase [NAD(+)] to synthesize sn-glycerol 3-phosphate. Second, the mitochondrial outer membrane enzyme glycerol-3-phosphate acyltransferase esterifies an acyl-group to the sn-1 position of sn-glycerol 3-phosphate to form 1-acyl-sn-glycerol 3-phosphate (lysophosphatidic acid or LPA). Third, the enzyme 1-acyl-sn-glycerol-3-phosphate acyltransferase converts LPA into phosphatidic acid (PA or 1,2-diacyl-sn-glycerol 3-phosphate) by esterifying an acyl-group to the sn-2 position of the glycerol backbone. PA is then transferred to the inner mitochondrial membrane to continue cardiolipin synthesis. Fourth, magnesium-dependent phosphatidate cytidylyltransferase catalyzes the conversion of PA into CDP-diacylglycerol. Fifth, CDP-diacylglycerol--glycerol-3-phosphate 3-phosphatidyltransferase synthesizes phosphatidylglycerophosphate (PGP). Sixth, phosphatidylglycerophosphatase and protein-tyrosine phosphatase dephosphorylates PGP to form phosphatidylglycerol (PG). Last, cardiolipin synthase catalyzes the synthesis of cardiolipin by transferring a phosphatidyl group from a second CDP-diacylglycerol to PG. It requires a divalent metal cation cofactor.

Proteins
Glycerol-3-phosphate dehydrogenase [NAD(+)], cytoplasmic (GPD1, P21695); 1-Acyl-sn-glycerol-3-phosphate acyltransferase epsilon (AGPAT5, Q9NUQ2); Phosphatidate cytidylyltransferase 2 (CDS2, O95674); CDP-diacylglycerol--glycerol-3-phosphate 3-phosphatidyltransferase, mitochondrial (PGS1, Q32NB8); Phosphatidylglycerophosphatase and protein-tyrosine phosphatase 1 (PTPMT1, Q8WUK0); Cardiolipin synthase (CRLS1, Q9UJA2); Glycerol-3-phosphate acyltransferase

Genes in the diagram
GPAM

Metabolites
CDP-DG(16:0/18:0); Coenzyme A; Cytidine monophosphate; Cytidine triphosphate; Dihydroxyacetone phosphate; Glycerol 3-phosphate; Hydrogen Ion; Isotetradecanoyl-CoA; LysoPA(i-14:0/0:0); NAD; NADH; Pentadecanoyl-CoA; PG(16:0/16:0); Phosphate; Pyrophosphate; Water

Reactions among these elements
1. Dihydroxyacetone phosphate + NADH => Glycerol 3-phosphate + NAD; enzyme: Glycerol-3-phosphate dehydrogenase [NAD(+)], cytoplasmic (GPD1)
2. Isotetradecanoyl-CoA + Glycerol 3-phosphate => Coenzyme A + LysoPA(i-14:0/0:0); enzyme: Glycerol-3-phosphate acyltransferase (GPAM)

References
PMID 16678169, PMID 21173190, PMID 22409430, PMID 16460752, PMID 24549054, PMID 7772607, PMID 14702039, PMID 17974005